2702.104 (emmamglass/bacterialvaginosis_interactions): genome-scale metabolic model of Gardnerella vaginalis
File 2702.104.sbml in the GitHub repository emmamglass/bacterialvaginosis_interactions.

The model has 767 reactions, 836 metabolites and 410 genes. Metabolites by compartment: cytosol 762, extracellular 74.
The model file names no subsystems; reactions are grouped by the subsystem or pathway that their identifiers have in BiGG, VMH, KEGG or MetaCyc, so a group may be only a fragment of its pathway.

Subsystems (reactions, genes):
- Reactions with no subsystem: 94, 46
- Exchange and demand reactions: 75, 0
- Transport: 67, 0
- Purine metabolism: 54, 52
- Fatty acid biosynthesis: 33, 5
- Pyrimidine metabolism: 30, 34
- Metabolism of xenobiotics by cytochrome P450: 20, 2
- Glycolysis / Gluconeogenesis: 18, 29
- Pentose phosphate pathway: 17, 24
- Cysteine and methionine metabolism: 15, 20
- Phenylalanine, tyrosine and tryptophan biosynthesis: 14, 13
- Starch and sucrose metabolism: 13, 19
- Arginine and proline metabolism: 13, 10
- One carbon pool by folate: 13, 8
- Glycine, serine and threonine metabolism: 12, 12
- Amino sugar and nucleotide sugar metabolism: 12, 11
- Nicotinate and nicotinamide metabolism: 10, 11
- Alanine, aspartate and glutamate metabolism: 10, 13
- Terpenoid backbone biosynthesis: 9, 7
- Phenylalanine metabolism: 9, 9
- Pantothenate and CoA biosynthesis: 9, 6
- Porphyrin and chlorophyll metabolism: 9, 9
- Folate biosynthesis: 8, 5
- Peptidoglycan biosynthesis: 8, 5
- Thiamine metabolism: 8, 7
- Galactose metabolism: 7, 18
- Glycerophospholipid metabolism: 7, 6
- Pentose and glucuronate interconversions: 7, 8
- Fructose and mannose metabolism: 7, 7
- Ubiquinone and other terpenoid-quinone biosynthesis: 7, 4
- Drug metabolism - other enzymes: 6, 5
- Streptomycin biosynthesis: 6, 9
- Sphingolipid metabolism: 6, 7
- Propanoate metabolism: 5, 6
- Glycerolipid metabolism: 5, 6
- Tyrosine metabolism: 5, 5
- Selenocompound metabolism: 4, 11
- Valine, leucine and isoleucine degradation: 4, 3
- Drug metabolism - cytochrome P450: 4, 2
- Pyruvate metabolism: 4, 4
- Riboflavin metabolism: 4, 3
- Aminobenzoate degradation: 4, 4
- Glyoxylate and dicarboxylate metabolism: 3, 4
- Lysine biosynthesis: 3, 5
- Vitamin B6 metabolism: 3, 2
- Methane metabolism: 3, 3
- D-Glutamine and D-glutamate metabolism: 3, 4
- Carbon fixation in photosynthetic organisms: 3, 4
- Taurine and hypotaurine metabolism: 3, 2
- Valine, leucine and isoleucine biosynthesis: 3, 2
- Nitrogen metabolism: 2, 4
- Chloroalkane and chloroalkene degradation: 2, 3
- molybdenum cofactor biosynthesis: 2, 3
- Aminoacyl-tRNA biosynthesis: 2, 4
- Inositol phosphate metabolism: 2, 1
- Citrate cycle (TCA cycle): 2, 2
- Cyanoamino acid metabolism: 2, 2
- D-Alanine metabolism: 2, 4
- Tryptophan metabolism: 2, 2
- Glutathione metabolism: 2, 1
- Naphthalene degradation: 2, 2
- Fatty Acid Degradation: 2, 3
- Butanoate metabolism: 2, 2
- Biotin metabolism: 2, 2
- hypotaurine degradation: 2, 0
- archaetidylserine and archaetidylethanolamine biosynthesis: 2, 0
- Carotenoid biosynthesis: 2, 0
- pyoverdine I biosynthesis: 2, 0
- enterobacterial common antigen biosynthesis: 1, 1
- Sulfur metabolism: 1, 1
- Limonene and pinene degradation: 1, 1
- Caprolactam degradation: 1, 1
- lactose degradation II: 1, 4
- Biosynthesis of ansamycins: 1, 2
- Histidine metabolism: 1, 1
- Phenylpropanoid biosynthesis: 1, 2
- Synthesis and degradation of ketone bodies: 1, 1
- Butirosin and neomycin biosynthesis: 1, 1
- Steroid hormone biosynthesis: 1, 1
- superpathway of seleno-compound metabolism: 1, 2
- S-methyl-5'-thioadenosine degradation III: 1, 1
- Glycosphingolipid biosynthesis - ganglio series: 1, 3
- phenazine-1-carboxylate biosynthesis: 1, 1
- Styrene degradation: 1, 1
- Retinol metabolism: 1, 1
- Fatty acid elongation: 1, 1
- Chlorocyclohexane and chlorobenzene degradation: 1, 1
- Ascorbate and aldarate metabolism: 1, 1
- cyanate degradation: 1, 2
- base-degraded thiamine salvage: 1, 1
- glycerol degradation V: 1, 1
- poly(ribitol phosphate) wall teichoic acid biosynthesis I (B. subtilis): 1, 0
- L-methionine biosynthesis IV (archaea): 1, 0
- fructoselysine and psicoselysine degradation: 1, 0
- superpathway of phospholipid biosynthesis I (bacteria): 1, 0
- cellulose degradation I (cellulosome): 1, 0
- superpathway of ergosterol biosynthesis I: 1, 0
- assimilatory sulfate reduction II: 1, 0
- indole-3-acetate degradation: 1, 0
- pyruvate to cytochrome bo oxidase electron transfer: 1, 0
- nitrogen fixation II (flavodoxin): 1, 0
- hydrogen production I: 1, 0
- nitrite-dependent anaerobic methane oxidation: 1, 0

Biomass reaction Biomass Reaction: 0.4 Protein biosynthesis + 0.15 RNA transcription + 0.05 DNA replication + 0.05 Lipid + 0.2 Cell Wall polymer + 0.2 Cofactor Pool + 20 H2O + 20 ATP => Biomass + 20 ADP + 20 Phosphate